reductive acetyl coenzyme A pathway I (homoacetogenic bacteria) in Hyphomicrobium nitrativorans
Subsystem of Hyphomicrobium-nitrativorans (paromita98/RECONSTRUCTION-OF-GENOME-SCALE-METABOLIC-MODEL), a genome-scale metabolic model of Hyphomicrobium nitrativorans. It holds 4 reactions and 5 genes.

- NADP + Formate => CO2 + NADPH in the cytosol. Formate:NADP+ oxidoreductase (EC 1.17.1.10), encoded by NC_022997_1_2659527_2656795 or NC_022997_1_286495_283784.
- ATP + Formate + Tetrahydrofolate => ADP + Phosphate + 10-Formyltetrahydrofolate in the cytosol. Formate:tetrahydrofolate ligase (ADP-forming) (EC 6.3.4.3), encoded by NC_022997_1_1301924_1303585 or NC_022997_1_3298929_3300590.
- H2O + 5-10-Methenyltetrahydrofolate <=> H+ + 10-Formyltetrahydrofolate in the cytosol. 5,10-Methenyltetrahydrofolate 5-hydrolase(decyclizing) (EC 3.5.4.9), encoded by NC_022997_1_791248_792144.
- NADP + 5-10-Methylenetetrahydrofolate <=> NADPH + 5-10-Methenyltetrahydrofolate in the cytosol. 5,10-methylenetetrahydrofolate:NADP+ oxidoreductase (EC 1.5.1.5), encoded by NC_022997_1_791248_792144.

Genes: NC_022997_1_2659527_2656795, NC_022997_1_286495_283784, NC_022997_1_1301924_1303585, NC_022997_1_3298929_3300590, NC_022997_1_791248_792144